A KEGG organism pathway
Organism: Candidatus Palibaumannia cicadellinicola BGSS (Prokaryotes > Bacteria > other Gammaproteobacteria > Palibaumannia)
Genes are placed on KEGG's reference pathway by orthology. The organism may not use every step.
Only part of this genome's gene assignments is listed here.

[Reaction sequence 1]
1) D-Fructose 6-phosphate => D-Glucosamine 6-phosphate. L-Glutamine + D-Fructose 6-phosphate <=> L-Glutamate + D-Glucosamine 6-phosphate (R00768, EC 2.6.1.16). Catalysed by glutamine---fructose-6-phosphate transaminase (isomerizing): IM45_323.
2) D-Glucosamine 6-phosphate => alpha-D-Glucosamine 1-phosphate. alpha-D-Glucosamine 1-phosphate <=> D-Glucosamine 6-phosphate (R02060, EC 5.4.2.10). Catalysed by phosphoglucosamine mutase: IM45_1393.
3) alpha-D-Glucosamine 1-phosphate => N-Acetyl-alpha-D-glucosamine 1-phosphate. Acetyl-CoA + alpha-D-Glucosamine 1-phosphate <=> CoA + N-Acetyl-alpha-D-glucosamine 1-phosphate (R05332, EC 2.3.1.157). Catalysed by bifunctional UDP-N-acetylglucosamine pyrophosphorylase / glucosamine-1-phosphate N-acetyltransferase: IM45_325.
4) N-Acetyl-alpha-D-glucosamine 1-phosphate => UDP-N-acetyl-alpha-D-glucosamine. UTP + N-Acetyl-alpha-D-glucosamine 1-phosphate <=> Diphosphate + UDP-N-acetyl-alpha-D-glucosamine (R00416, EC 2.7.7.23). Catalysed by bifunctional UDP-N-acetylglucosamine pyrophosphorylase / glucosamine-1-phosphate N-acetyltransferase: IM45_325.
5) UDP-N-acetyl-alpha-D-glucosamine => UDP-N-acetyl-3-(1-carboxyvinyl)-D-glucosamine. Phosphoenolpyruvate + UDP-N-acetyl-alpha-D-glucosamine <=> UDP-N-acetyl-3-(1-carboxyvinyl)-D-glucosamine + Orthophosphate (R00660, EC 2.5.1.7). Catalysed by UDP-N-acetylglucosamine 1-carboxyvinyltransferase: IM45_073.
6) UDP-N-acetyl-3-(1-carboxyvinyl)-D-glucosamine => UDP-N-acetylmuramate. UDP-N-acetylmuramate + NAD+ <=> UDP-N-acetyl-3-(1-carboxyvinyl)-D-glucosamine + NADH + H+ (R03191, EC 1.3.1.98). Catalysed by UDP-N-acetylmuramate dehydrogenase: IM45_1109. Alternatively: UDP-N-acetylmuramate + NADP+ <=> UDP-N-acetyl-3-(1-carboxyvinyl)-D-glucosamine + NADPH + H+ (R03192, EC 1.3.1.98). Catalysed by UDP-N-acetylmuramate dehydrogenase: IM45_1109.

[Reaction sequence 2]
1) D-Glucose 1-phosphate => dTDP-glucose. dTTP + D-Glucose 1-phosphate <=> Diphosphate + dTDP-glucose (R02328, EC 2.7.7.24). Catalysed by glucose-1-phosphate thymidylyltransferase: IM45_430.
2) dTDP-glucose => dTDP-4-oxo-6-deoxy-D-glucose. dTDP-glucose <=> dTDP-4-oxo-6-deoxy-D-glucose + H2O (R06513, EC 4.2.1.46). Catalysed by dTDP-glucose 4,6-dehydratase: IM45_432.
3) dTDP-4-oxo-6-deoxy-D-glucose => dTDP-4-amino-4,6-dideoxy-D-galactose. dTDP-4-amino-4,6-dideoxy-D-galactose + 2-Oxoglutarate <=> dTDP-4-oxo-6-deoxy-D-glucose + L-Glutamate (R04438, EC 2.6.1.59). Catalysed by dTDP-4-amino-4,6-dideoxygalactose transaminase: IM45_431.
4) dTDP-4-amino-4,6-dideoxy-D-galactose => dTDP-4-acetamido-4,6-dideoxy-alpha-D-galactose. Acetyl-CoA + dTDP-4-amino-4,6-dideoxy-D-galactose <=> CoA + dTDP-4-acetamido-4,6-dideoxy-alpha-D-galactose (R10142, EC 2.3.1.210). Catalysed by dTDP-4-amino-4,6-dideoxy-D-galactose acyltransferase: IM45_429.

[Reaction sequence 3]
1) UDP-N-acetyl-alpha-D-glucosamine <=> UDP-N-acetyl-D-mannosamine (R00420, EC 5.1.3.14). Catalysed by UDP-N-acetylglucosamine 2-epimerase (non-hydrolysing): IM45_434.
2) UDP-N-acetyl-D-mannosamine => UDP-N-acetyl-D-mannosaminouronate. UDP-N-acetyl-D-mannosamine + 2 NAD+ + H2O <=> UDP-N-acetyl-D-mannosaminouronate + 2 NADH + 2 H+ (R03317, EC 1.1.1.336). Catalysed by UDP-N-acetyl-D-mannosaminuronic acid dehydrogenase: IM45_433.

[Further reactions]
* alpha-D-Glucose 6-phosphate => D-Glucose 1-phosphate. D-Glucose 1-phosphate <=> alpha-D-Glucose 6-phosphate (R00959, EC 5.4.2.2). Catalysed by phosphoglucomutase: IM45_220.
* alpha-D-Glucose 6-phosphate <=> D-Fructose 6-phosphate (R13199, EC 5.3.1.9). Catalysed by glucose-6-phosphate isomerase: IM45_021.

This pathway is Biosynthesis of nucleotide sugars - Candidatus Palibaumannia cicadellinicola BGSS.
KEGG pathway bcib01250
Class: Pathway map

[Modules complete in this genome]
* UDP-GlcNAc biosynthesis, prokaryotes, Fru-6P => UDP-GlcNAc (M00909)
* UDP-MurNAc biosynthesis, Fru-6P => UDP-MurNAc (M00995)
* UDP-ManNAcA biosynthesis, UDP-GlcNAc => UDP-ManNAcA (M01014)
* dTDP-D-Fuc4NAc biosynthesis, Glc-1P => dTDP-D-Fuc4NAc (M01025)
